Tetracycline biosynthesis in Yersinia pestis (strain D106004)
Subsystem of Path2Models BMID000000140870, a genome-scale metabolic model of Yersinia pestis (strain D106004). It holds 1 reaction and 4 genes.
The model assigns no subsystems; reactions are grouped by the KEGG pathway of their KEGG reaction, so a group may be only a fragment of its pathway. Arrows are two-way because the pipeline did not curate directions.

1. Acetyl-CoA:carbon-dioxide ligase (ADP-forming) (MNXR358_i), EC 6.4.1.2
   H(+) + malonyl-CoA(5-) + ADP + phosphate <=> acetyl-CoA(4-) + ATP + bicarbonate  (intracellular)
   Genes: YPD4_0927 or YPD4_2522 or YPD4_3131 or YPD4_3132